5'-Deoxyadenosine salvage in Arabidopsis thaliana
Subsystem of Model Exported from COBRA Toolbox (emilpaulitz/PCM), a genome-scale metabolic model of Arabidopsis thaliana. It holds 3 reactions and 1 gene.

reaction | equation | compartment | EC | gene rule | PMID
5'-Deoxyadenosine phosphorylase | Orthophosphate + 2 H+, proton + 5'-Deoxyadenosine => Adenine + 5-Deoxyribose-1-phosphate | chloroplast | - | AT5G53850 [At5g53850] | -
D-5-Deoxyribose 1-phosphate isomerase | 5-Deoxyribose-1-phosphate => 5-Deoxy-D-ribulose 1-phosphate | chloroplast | - | AT5G53850 [At5g53850] | -
5-deoxy-D-ribulose 1-phosphate acetaldehyde-lyase (glycerone-phosphate-forming) | 5-Deoxy-D-ribulose 1-phosphate <=> 2 H+, proton + Dihydroxyacetone phosphate + Acetaldehyde | chloroplast | 4.1.2.62 | AT5G53850 [At5g53850] | -